Cardiolipin Biosynthesis CL(i-12:0/a-13:0/i-20:0/a-15:0)[rac] (SMP0542287)

Organism: Bos taurus
Category: Metabolite Pathway / Metabolic
Propagated by homology from SMP0357302

Reactions among these elements
1. Dihydroxyacetone phosphate + NADH => Glycerol 3-phosphate + NAD; enzyme: Glycerol-3-phosphate dehydrogenase [NAD(+)], cytoplasmic (GPD1)
2. Isododecanoyl-CoA + Glycerol 3-phosphate => Coenzyme A + LysoPA(i-12:0/0:0); enzyme: Glycerol-3-phosphate acyltransferase
3. LysoPA(i-12:0/0:0) + Anteisotridecanoyl-CoA => PA(i-12:0/a-13:0) + Coenzyme A; enzyme: 1-Acyl-sn-glycerol-3-phosphate acyltransferase epsilon
4. Cytidine triphosphate + PA(i-12:0/a-13:0) => Pyrophosphate + CDP-DG(i-12:0/a-13:0); enzyme: Phosphatidate cytidylyltransferase 2
5. CDP-DG(i-12:0/a-13:0) + Glycerol 3-phosphate => PGP(i-12:0/a-13:0) + Cytidine monophosphate; enzyme: CDP-diacylglycerol--glycerol-3-phosphate 3-phosphatidyltransferase, mitochondrial

Proteins
Glycerol-3-phosphate dehydrogenase [NAD(+)], cytoplasmic (GPD1, Q5EA88); Glycerol-3-phosphate dehydrogenase [NAD(+)], cytoplasmic (GPD1, Q2HJE6); Phosphatidate cytidylyltransferase 2 (CDS2, A0JNC1); CDP-diacylglycerol--glycerol-3-phosphate 3-phosphatidyltransferase, mitochondrial (PGS1, Q2KJ28); Glycerol-3-phosphate acyltransferase; 1-Acyl-sn-glycerol-3-phosphate acyltransferase epsilon; Phosphatidylglycerophosphatase and protein-tyrosine phosphatase 1; Cardiolipin synthase

Genes in the diagram
GPAM, AGPAT4, PTPMT1, CRLS1

Metabolites
Anteisotridecanoyl-CoA; CDP-DG(i-12:0/a-13:0); CDP-DG(i-20:0/a-15:0); Coenzyme A; Cytidine monophosphate; Cytidine triphosphate; Dihydroxyacetone phosphate; Glycerol 3-phosphate; Hydrogen Ion; Isododecanoyl-CoA; LysoPA(i-12:0/0:0); NAD; NADH; PA(i-12:0/a-13:0); PG(16:0/16:0); PGP(i-12:0/a-13:0); Phosphate; Pyrophosphate; Water

Summary
Cardiolipin (CL) is an important component of the inner mitochondrial membrane where it constitutes about 20% of the total lipid composition. It is essential for the optimal function of numerous enzymes that are involved in mitochondrial energy metabolism (Wikipedia). Cardiolipin biosynthesis occurs mainly in the mitochondria, but there also exists an alternative synthesis route for CDP-diacylglycerol that takes place in the endoplasmic reticulum. This second route may supplement this pathway. All membrane-localized enzymes are coloured dark green in the image. First, dihydroxyacetone phosphate (or glycerone phosphate) from glycolysis is used by the cytosolic enzyme glycerol-3-phosphate dehydrogenase [NAD(+)] to synthesize sn-glycerol 3-phosphate. Second, the mitochondrial outer membrane enzyme glycerol-3-phosphate acyltransferase esterifies an acyl-group to the sn-1 position of sn-glycerol 3-phosphate to form 1-acyl-sn-glycerol 3-phosphate (lysophosphatidic acid or LPA). Third, the enzyme 1-acyl-sn-glycerol-3-phosphate acyltransferase converts LPA into phosphatidic acid (PA or 1,2-diacyl-sn-glycerol 3-phosphate) by esterifying an acyl-group to the sn-2 position of the glycerol backbone. PA is then transferred to the inner mitochondrial membrane to continue cardiolipin synthesis. Fourth, magnesium-dependent phosphatidate cytidylyltransferase catalyzes the conversion of PA into CDP-diacylglycerol. Fifth, CDP-diacylglycerol--glycerol-3-phosphate 3-phosphatidyltransferase synthesizes phosphatidylglycerophosphate (PGP). Sixth, phosphatidylglycerophosphatase and protein-tyrosine phosphatase dephosphorylates PGP to form phosphatidylglycerol (PG). Last, cardiolipin synthase catalyzes the synthesis of cardiolipin by transferring a phosphatidyl group from a second CDP-diacylglycerol to PG. It requires a divalent metal cation cofactor.

References
PMID 16305752, PMID 16276094, PMID 19393038